Pathway: Biosynthesis of amino acids - Pseudotamlana carrageenivorans
KEGG pathway taj01230
Organism: Pseudotamlana carrageenivorans (Prokaryotes > Bacteria > Bacteroidota > Pseudotamlana)
Genes are placed on KEGG's reference pathway by orthology. The organism may not use every step.
Class: Pathway map

This map presents a modular architecture of the biosynthesis pathways of twenty amino acids, which may be viewed as consisting of the core part and its extensions. The core part is the KEGG module for conversion of three-carbon compounds from glyceraldehyde-3P to pyruvate, together with the pathways around serine and glycine. This KEGG module is the most conserved one in the KEGG MODULE database and is found in almost all the completely sequenced genomes. The extensions are the pathways containing the reaction modules RM001, RM033, RM032, and RM002 for biosynthesis of branched-chain amino acids (left) and basic amino acids (bottom), and the pathways for biosynthesis of histidine and aromatic amino acids (top right). It is interesting to note that the so-called essential amino acids that cannot be synthesized in human and other organisms generally appear in these extensions. Furthermore, the bottom extension of basic amino acids appears to be most divergent containing multiple pathways for lysine biosynthesis and multiple gene sets for arginine biosynthesis.

## Valine/isoleucine biosynthesis, pyruvate => valine / 2-oxobutanoate => isoleucine (module M00019, complete in this genome)
Step 1: Pyruvate => (S)-2-Acetolactate. (S)-2-Acetolactate + CO2 <=> 2 Pyruvate (R00226, EC 2.2.1.6). Catalysed by acetolactate synthase I/II/III large subunit: ilvB (C1A40_09515); acetolactate synthase I/III small subunit: ilvN (C1A40_09520).
Step 2: (S)-2-Acetolactate <=> 3-Hydroxy-3-methyl-2-oxobutanoic acid (R05071, EC 1.1.1.86). Catalysed by ketol-acid reductoisomerase: C1A40_09525.
Step 3: 3-Hydroxy-3-methyl-2-oxobutanoic acid => (R)-2,3-Dihydroxy-3-methylbutanoate. (R)-2,3-Dihydroxy-3-methylbutanoate + NADP+ <=> 3-Hydroxy-3-methyl-2-oxobutanoic acid + NADPH + H+ (R04440, EC 1.1.1.86). Catalysed by ketol-acid reductoisomerase: C1A40_09525.
* Alternative to steps 2-3: (S)-2-Acetolactate => (R)-2,3-Dihydroxy-3-methylbutanoate. (R)-2,3-Dihydroxy-3-methylbutanoate + NADP+ <=> (S)-2-Acetolactate + NADPH + H+ (R04439, EC 1.1.1.86). Catalysed by ketol-acid reductoisomerase: C1A40_09525.
Step 4: (R)-2,3-Dihydroxy-3-methylbutanoate => 3-Methyl-2-oxobutanoic acid. (R)-2,3-Dihydroxy-3-methylbutanoate <=> 3-Methyl-2-oxobutanoic acid + H2O (R04441, EC 4.2.1.9). Catalysed by dihydroxy-acid dehydratase: ilvD (C1A40_09510).
Step 5: 3-Methyl-2-oxobutanoic acid <=> L-Valine. L-Valine + 2-Oxoglutarate <=> 3-Methyl-2-oxobutanoic acid + L-Glutamate (R01214, EC 2.6.1.42). Catalysed by branched-chain amino acid aminotransferase: C1A40_13270, C1A40_16355.
Step 6: New starting compound: 2-Oxobutanoate => (S)-2-Aceto-2-hydroxybutanoate. Pyruvate + 2-Oxobutanoate <=> (S)-2-Aceto-2-hydroxybutanoate + CO2 (R08648, EC 2.2.1.6). Catalysed by acetolactate synthase I/II/III large subunit: ilvB; acetolactate synthase I/III small subunit: ilvN.
Step 7: (S)-2-Aceto-2-hydroxybutanoate <=> (R)-3-Hydroxy-3-methyl-2-oxopentanoate (R05069, EC 1.1.1.86). Catalysed by ketol-acid reductoisomerase: C1A40_09525.
Step 8: (R)-3-Hydroxy-3-methyl-2-oxopentanoate => (R)-2,3-Dihydroxy-3-methylpentanoate. (R)-2,3-Dihydroxy-3-methylpentanoate + NADP+ <=> (R)-3-Hydroxy-3-methyl-2-oxopentanoate + NADPH + H+ (R05068, EC 1.1.1.86). Catalysed by ketol-acid reductoisomerase: C1A40_09525.
Step 9: (R)-2,3-Dihydroxy-3-methylpentanoate => (S)-3-Methyl-2-oxopentanoic acid. (R)-2,3-Dihydroxy-3-methylpentanoate <=> (S)-3-Methyl-2-oxopentanoic acid + H2O (R05070, EC 4.2.1.9). Catalysed by dihydroxy-acid dehydratase: ilvD.
Step 10: (S)-3-Methyl-2-oxopentanoic acid <=> L-Isoleucine. L-Isoleucine + 2-Oxoglutarate <=> (S)-3-Methyl-2-oxopentanoic acid + L-Glutamate (R02199, EC 2.6.1.42). Catalysed by branched-chain amino acid aminotransferase: C1A40_13270, C1A40_16355.

## Lysine biosynthesis, DAP aminotransferase pathway, aspartate => lysine (module M00527, complete in this genome)
Step 1: L-Aspartate => 4-Phospho-L-aspartate. ATP + L-Aspartate <=> ADP + 4-Phospho-L-aspartate (R00480, EC 2.7.2.4). Catalysed by aspartate kinase: C1A40_04575, C1A40_08920; bifunctional aspartokinase / homoserine dehydrogenase 1: C1A40_09645, C1A40_15200.
Step 2: 4-Phospho-L-aspartate => L-Aspartate 4-semialdehyde. L-Aspartate 4-semialdehyde + Orthophosphate + NADP+ <=> 4-Phospho-L-aspartate + NADPH + H+ (R02291, EC 1.2.1.11). Catalysed by aspartate-semialdehyde dehydrogenase: C1A40_07270.
Step 3: L-Aspartate 4-semialdehyde => (2S,4S)-4-Hydroxy-2,3,4,5-tetrahydrodipicolinate. L-Aspartate 4-semialdehyde + Pyruvate <=> (2S,4S)-4-Hydroxy-2,3,4,5-tetrahydrodipicolinate + H2O (R10147, EC 4.3.3.7). Catalysed by 4-hydroxy-tetrahydrodipicolinate synthase: C1A40_17985.
Step 4: (2S,4S)-4-Hydroxy-2,3,4,5-tetrahydrodipicolinate => 2,3,4,5-Tetrahydrodipicolinate. 2,3,4,5-Tetrahydrodipicolinate + NAD+ + H2O <=> (2S,4S)-4-Hydroxy-2,3,4,5-tetrahydrodipicolinate + NADH + H+ (R04198, EC 1.17.1.8). Catalysed by 4-hydroxy-tetrahydrodipicolinate reductase: dapB (C1A40_03335). Alternatively: 2,3,4,5-Tetrahydrodipicolinate + NADP+ + H2O <=> (2S,4S)-4-Hydroxy-2,3,4,5-tetrahydrodipicolinate + NADPH + H+ (R04199, EC 1.17.1.8). Catalysed by 4-hydroxy-tetrahydrodipicolinate reductase: dapB.
Step 5: 2,3,4,5-Tetrahydrodipicolinate => LL-2,6-Diaminoheptanedioate. LL-2,6-Diaminoheptanedioate + 2-Oxoglutarate <=> 2,3,4,5-Tetrahydrodipicolinate + L-Glutamate + H2O (R07613, EC 2.6.1.83). Catalysed by LL-diaminopimelate aminotransferase: C1A40_09775.
Step 6: LL-2,6-Diaminoheptanedioate <=> meso-2,6-Diaminoheptanedioate (R02735, EC 5.1.1.7). Catalysed by diaminopimelate epimerase: C1A40_00035.
Step 7: meso-2,6-Diaminoheptanedioate => L-Lysine. meso-2,6-Diaminoheptanedioate <=> L-Lysine + CO2 (R00451, EC 4.1.1.20). Catalysed by diaminopimelate decarboxylase: lysA (C1A40_17355).

## Histidine biosynthesis, PRPP => histidine (module M00026, complete in this genome)
Step 1: 5-Phospho-alpha-D-ribose 1-diphosphate => 1-(5-Phospho-D-ribosyl)-ATP. 1-(5-Phospho-D-ribosyl)-ATP + Diphosphate <=> ATP + 5-Phospho-alpha-D-ribose 1-diphosphate (R01071, EC 2.4.2.17). Catalysed by ATP phosphoribosyltransferase: C1A40_15630.
Step 2: 1-(5-Phospho-D-ribosyl)-ATP => Phosphoribosyl-AMP. 1-(5-Phospho-D-ribosyl)-ATP + H2O <=> Phosphoribosyl-AMP + Diphosphate (R04035, EC 3.6.1.31). Catalysed by phosphoribosyl-AMP cyclohydrolase / phosphoribosyl-ATP pyrophosphohydrolase: C1A40_15585.
Step 3: Phosphoribosyl-AMP => 5-(5-Phospho-D-ribosylaminoformimino)-1-(5-phosphoribosyl)-imidazole-4-carboxamide. Phosphoribosyl-AMP + H2O <=> 5-(5-Phospho-D-ribosylaminoformimino)-1-(5-phosphoribosyl)-imidazole-4-carboxamide (R04037, EC 3.5.4.19). Catalysed by phosphoribosyl-AMP cyclohydrolase / phosphoribosyl-ATP pyrophosphohydrolase: C1A40_15585.
Step 4: 5-(5-Phospho-D-ribosylaminoformimino)-1-(5-phosphoribosyl)-imidazole-4-carboxamide <=> N-(5'-Phospho-D-1'-ribulosylformimino)-5-amino-1-(5''-phospho-D-ribosyl)-4-imidazolecarboxamide (R04640, EC 5.3.1.16). Catalysed by phosphoribosylformimino-5-aminoimidazole carboxamide ribotide isomerase: hisA (C1A40_15595).
Step 5: N-(5'-Phospho-D-1'-ribulosylformimino)-5-amino-1-(5''-phospho-D-ribosyl)-4-imidazolecarboxamide => D-erythro-1-(Imidazol-4-yl)glycerol 3-phosphate. N-(5'-Phospho-D-1'-ribulosylformimino)-5-amino-1-(5''-phospho-D-ribosyl)-4-imidazolecarboxamide + L-Glutamine <=> D-erythro-1-(Imidazol-4-yl)glycerol 3-phosphate + 1-(5'-Phosphoribosyl)-5-amino-4-imidazolecarboxamide + L-Glutamate (R04558, EC 4.3.2.10). Catalysed by imidazole glycerol-phosphate synthase subunit HisF: C1A40_15590; imidazole glycerol-phosphate synthase subunit HisH: hisH (C1A40_15605).
Step 6: D-erythro-1-(Imidazol-4-yl)glycerol 3-phosphate => 3-(Imidazol-4-yl)-2-oxopropyl phosphate. D-erythro-1-(Imidazol-4-yl)glycerol 3-phosphate <=> 3-(Imidazol-4-yl)-2-oxopropyl phosphate + H2O (R03457, EC 4.2.1.19). Catalysed by imidazoleglycerol-phosphate dehydratase / histidinol-phosphatase: C1A40_15610.
Step 7: 3-(Imidazol-4-yl)-2-oxopropyl phosphate => L-Histidinol phosphate. L-Histidinol phosphate + 2-Oxoglutarate <=> 3-(Imidazol-4-yl)-2-oxopropyl phosphate + L-Glutamate (R03243, EC 2.6.1.9). Catalysed by histidinol-phosphate aminotransferase: hisC (C1A40_15620).
Step 8: L-Histidinol phosphate => L-Histidinol. L-Histidinol phosphate + H2O <=> L-Histidinol + Orthophosphate (R03013, EC 3.1.3.15). Catalysed by imidazoleglycerol-phosphate dehydratase / histidinol-phosphatase: C1A40_15610.
Step 9: L-Histidinol => L-Histidinal. L-Histidinol + NAD+ <=> L-Histidinal + NADH + H+ (R03012, EC 1.1.1.23). Catalysed by histidinol dehydrogenase: hisD (C1A40_15625).
Step 10: L-Histidinal => L-Histidine. L-Histidinal + H2O + NAD+ <=> L-Histidine + NADH + H+ (R01163, EC 1.1.1.23). Catalysed by histidinol dehydrogenase: hisD.

## Tryptophan biosynthesis, chorismate => tryptophan (module M00023, complete in this genome)
Step 1: Chorismate => Anthranilate. Chorismate + Ammonia <=> Anthranilate + Pyruvate + H2O (R00985, EC 4.1.3.27). Catalysed by anthranilate synthase component I: C1A40_11470; anthranilate synthase component II: C1A40_11465. Alternatively: Chorismate + L-Glutamine <=> Anthranilate + Pyruvate + L-Glutamate (R00986, EC 4.1.3.27). Catalysed by anthranilate synthase component I: C1A40_11470; anthranilate synthase component II: C1A40_11465.
Step 2: Anthranilate => N-(5-Phospho-D-ribosyl)anthranilate. N-(5-Phospho-D-ribosyl)anthranilate + Diphosphate <=> Anthranilate + 5-Phospho-alpha-D-ribose 1-diphosphate (R01073, EC 2.4.2.18). Catalysed by anthranilate phosphoribosyltransferase: trpD (C1A40_11460).
Step 3: N-(5-Phospho-D-ribosyl)anthranilate <=> 1-(2-Carboxyphenylamino)-1-deoxy-D-ribulose 5-phosphate (R03509, EC 5.3.1.24). Catalysed by phosphoribosylanthranilate isomerase: C1A40_11450.
Step 4: 1-(2-Carboxyphenylamino)-1-deoxy-D-ribulose 5-phosphate => Indoleglycerol phosphate. 1-(2-Carboxyphenylamino)-1-deoxy-D-ribulose 5-phosphate <=> Indoleglycerol phosphate + CO2 + H2O (R03508, EC 4.1.1.48). Catalysed by indole-3-glycerol phosphate synthase: C1A40_11455.
Step 5: Indoleglycerol phosphate => L-Tryptophan. L-Serine + Indoleglycerol phosphate <=> L-Tryptophan + D-Glyceraldehyde 3-phosphate + H2O (R02722, EC 4.2.1.20). Catalysed by tryptophan synthase alpha chain: C1A40_11440; tryptophan synthase beta chain: trpB (C1A40_11445).

## Glycolysis, core module involving three-carbon compounds (module M00002, complete in this genome)
Step 1: Glycerone phosphate <=> D-Glyceraldehyde 3-phosphate. D-Glyceraldehyde 3-phosphate <=> Glycerone phosphate (R01015, EC 5.3.1.1). Catalysed by triosephosphate isomerase (TIM): C1A40_11815.
Step 2: D-Glyceraldehyde 3-phosphate <=> 3-Phospho-D-glyceroyl phosphate. D-Glyceraldehyde 3-phosphate + Orthophosphate + NAD+ <=> 3-Phospho-D-glyceroyl phosphate + NADH + H+ (R01061, EC 1.2.1.12). Catalysed by glyceraldehyde 3-phosphate dehydrogenase (phosphorylating): C1A40_00045, gap (C1A40_02505), gap (C1A40_14530).
Step 3: 3-Phospho-D-glyceroyl phosphate <=> 3-Phospho-D-glycerate. ATP + 3-Phospho-D-glycerate <=> ADP + 3-Phospho-D-glyceroyl phosphate (R01512, EC 2.7.2.3). Catalysed by phosphoglycerate kinase: pgk (C1A40_06800).
Step 4: 3-Phospho-D-glycerate <=> 2-Phospho-D-glycerate. 2-Phospho-D-glycerate <=> 3-Phospho-D-glycerate (R01518, EC 5.4.2.12). Catalysed by 2,3-bisphosphoglycerate-independent phosphoglycerate mutase: C1A40_02655.
Step 5: 2-Phospho-D-glycerate <=> Phosphoenolpyruvate. 2-Phospho-D-glycerate <=> Phosphoenolpyruvate + H2O (R00658, EC 4.2.1.11). Catalysed by enolase 1/2/3: C1A40_03670.
Step 6: Phosphoenolpyruvate => Pyruvate. ATP + Pyruvate <=> ADP + Phosphoenolpyruvate (R00200, EC 2.7.1.40). Catalysed by pyruvate kinase: pyk (C1A40_07665).

## Threonine biosynthesis, aspartate => homoserine => threonine (module M00018, complete in this genome)
Step 1: L-Aspartate => 4-Phospho-L-aspartate. Reaction R00480 (C1A40_04575, C1A40_08920, C1A40_09645, C1A40_15200), as in step 1 of module M00527.
Step 2: 4-Phospho-L-aspartate => L-Aspartate 4-semialdehyde. Reaction R02291 (C1A40_07270), as in step 2 of module M00527.
Step 3: L-Aspartate 4-semialdehyde => L-Homoserine. L-Homoserine + NAD+ <=> L-Aspartate 4-semialdehyde + NADH + H+ (R01773, EC 1.1.1.3). Catalysed by bifunctional aspartokinase / homoserine dehydrogenase 1: C1A40_09645, C1A40_15200. Alternatively: L-Homoserine + NADP+ <=> L-Aspartate 4-semialdehyde + NADPH + H+ (R01775, EC 1.1.1.3). Catalysed by bifunctional aspartokinase / homoserine dehydrogenase 1: C1A40_09645, C1A40_15200.
Step 4: L-Homoserine => O-Phospho-L-homoserine. ATP + L-Homoserine <=> ADP + O-Phospho-L-homoserine (R01771, EC 2.7.1.39). Catalysed by homoserine kinase: C1A40_15195.
Step 5: O-Phospho-L-homoserine => L-Threonine. O-Phospho-L-homoserine + H2O <=> L-Threonine + Orthophosphate (R01466, EC 4.2.3.1). Catalysed by threonine synthase: C1A40_15190.

## Pentose phosphate pathway, non-oxidative phase, fructose-6P => ribose-5P (module M00007, complete in this genome)
Step 1: D-Fructose 6-phosphate + D-Glyceraldehyde 3-phosphate <=> D-Erythrose 4-phosphate + D-Xylulose 5-phosphate (R01067, EC 2.2.1.1). Catalysed by transketolase: C1A40_08495, C1A40_16185.
Step 2: D-Erythrose 4-phosphate + D-Fructose 6-phosphate <=> Sedoheptulose 7-phosphate + D-Glyceraldehyde 3-phosphate. Sedoheptulose 7-phosphate + D-Glyceraldehyde 3-phosphate <=> D-Erythrose 4-phosphate + D-Fructose 6-phosphate (R08575, EC 2.2.1.2). Catalysed by transaldolase: fsa (C1A40_08500), fsa (C1A40_16180).
Step 3: Sedoheptulose 7-phosphate + D-Glyceraldehyde 3-phosphate <=> D-Ribose 5-phosphate + D-Xylulose 5-phosphate (R01641, EC 2.2.1.1). Catalysed by transketolase: C1A40_08495, C1A40_16185.
Step 4: D-Xylulose 5-phosphate <=> D-Ribulose 5-phosphate. D-Ribulose 5-phosphate <=> D-Xylulose 5-phosphate (R01529, EC 5.1.3.1). Catalysed by ribulose-phosphate 3-epimerase: C1A40_11250.
Step 5: D-Ribulose 5-phosphate <=> D-Ribose 5-phosphate. D-Ribose 5-phosphate <=> D-Ribulose 5-phosphate (R01056, EC 5.3.1.6). Catalysed by ribose 5-phosphate isomerase B: C1A40_06615.

## Isoleucine biosynthesis, pyruvate => 2-oxobutanoate (module M00535, complete in this genome)
Step 1: Pyruvate => (R)-2-Methylmalate. Acetyl-CoA + Pyruvate + H2O <=> (R)-2-Methylmalate + CoA (R07399, EC 2.3.3.21). Catalysed by (R)-citramalate synthase: C1A40_15540.
Step 2: (R)-2-Methylmalate => 2-Methylmaleate. (R)-2-Methylmalate <=> 2-Methylmaleate + H2O (R03896, EC 4.2.1.35). Catalysed by 3-isopropylmalate/(R)-2-methylmalate dehydratase large subunit: leuC (C1A40_15550); 3-isopropylmalate/(R)-2-methylmalate dehydratase small subunit: leuD (C1A40_15545).
Step 3: 2-Methylmaleate => D-erythro-3-Methylmalate. 2-Methylmaleate + H2O <=> D-erythro-3-Methylmalate (R03898, EC 4.2.1.35). Catalysed by 3-isopropylmalate/(R)-2-methylmalate dehydratase large subunit: leuC; 3-isopropylmalate/(R)-2-methylmalate dehydratase small subunit: leuD.
Step 4: D-erythro-3-Methylmalate => 2-Oxobutanoate. 2-Oxobutanoate + CO2 + NADH + H+ <=> D-erythro-3-Methylmalate + NAD+ (R00994, EC 1.1.1.85). Catalysed by 3-isopropylmalate dehydrogenase: leuB (C1A40_09620), leuB (C1A40_15535).

## Citrate cycle, first carbon oxidation, oxaloacetate => 2-oxoglutarate (module M00010, complete in this genome)
Step 1: Oxaloacetate + Acetyl-CoA => Citrate. Citrate + CoA <=> Acetyl-CoA + H2O + Oxaloacetate (R00351, EC 2.3.3.1). Catalysed by citrate synthase: gltA (C1A40_03665).
Step 2: Citrate => Isocitrate. Citrate <=> cis-Aconitate + H2O (R01325, EC 4.2.1.3). Catalysed by aconitate hydratase 2 / 2-methylisocitrate dehydratase: C1A40_16515; aconitate hydratase A / 2-methylisocitrate dehydratase: C1A40_16495. Then: Isocitrate <=> cis-Aconitate + H2O (R01900, EC 4.2.1.3). Catalysed by aconitate hydratase 2 / 2-methylisocitrate dehydratase: C1A40_16515; aconitate hydratase A / 2-methylisocitrate dehydratase: C1A40_16495. Alternatively: Citrate <=> Isocitrate (R01324, EC 4.2.1.3). Catalysed by aconitate hydratase 2 / 2-methylisocitrate dehydratase: C1A40_16515; aconitate hydratase A / 2-methylisocitrate dehydratase: C1A40_16495.
Step 3: Isocitrate => 2-Oxoglutarate. Isocitrate + NADP+ <=> Oxalosuccinate + NADPH + H+ (R01899, EC 1.1.1.42). Catalysed by isocitrate dehydrogenase: C1A40_17905. Then: Oxalosuccinate <=> 2-Oxoglutarate + CO2 (R00268, EC 1.1.1.42). Catalysed by isocitrate dehydrogenase: C1A40_17905. Alternatively: Isocitrate + NADP+ <=> 2-Oxoglutarate + CO2 + NADPH + H+ (R00267, EC 1.1.1.42). Catalysed by isocitrate dehydrogenase: C1A40_17905.

## Proline biosynthesis, glutamate => proline (module M00015, complete in this genome)
Step 1: L-Glutamate => L-Glutamyl 5-phosphate. ATP + L-Glutamate <=> ADP + L-Glutamyl 5-phosphate (R00239, EC 2.7.2.11). Catalysed by glutamate 5-kinase: proB (C1A40_00665), proB (C1A40_09575).
Step 2: L-Glutamyl 5-phosphate => L-Glutamate 5-semialdehyde. L-Glutamate 5-semialdehyde + Orthophosphate + NADP+ <=> L-Glutamyl 5-phosphate + NADPH + H+ (R03313, EC 1.2.1.41). Catalysed by glutamate-5-semialdehyde dehydrogenase: C1A40_09570.
Step 3: L-Glutamate 5-semialdehyde => (S)-1-Pyrroline-5-carboxylate. L-Glutamate 5-semialdehyde <=> (S)-1-Pyrroline-5-carboxylate + H2O (R03314). Non-enzymatic.
Step 4: (S)-1-Pyrroline-5-carboxylate => L-Proline. L-Proline + NADP+ <=> (S)-1-Pyrroline-5-carboxylate + NADPH + H+ (R01251, EC 1.5.1.2). Catalysed by pyrroline-5-carboxylate reductase: C1A40_00670.

## Cysteine biosynthesis, serine => cysteine (module M00021, complete in this genome)
Step 1: L-Serine => O-Acetyl-L-serine. L-Serine + Acetyl-CoA <=> O-Acetyl-L-serine + CoA (R00586, EC 2.3.1.30). Catalysed by serine O-acetyltransferase: C1A40_09710.
Step 2: O-Acetyl-L-serine + Hydrogen sulfide => L-Cysteine. O-Acetyl-L-serine + Hydrogen sulfide <=> L-Cysteine + Acetate (R00897, EC 2.5.1.47). Catalysed by cysteine synthase: cysK (C1A40_00660).

## Lysine biosynthesis, succinyl-DAP pathway, aspartate => lysine (module M00016, partly present)
Step 1: L-Aspartate => 4-Phospho-L-aspartate. Reaction R00480 (C1A40_04575, C1A40_08920, C1A40_09645, C1A40_15200), as in step 1 of module M00527.
Step 2: 4-Phospho-L-aspartate => L-Aspartate 4-semialdehyde. Reaction R02291 (C1A40_07270), as in step 2 of module M00527.
Step 3: L-Aspartate 4-semialdehyde => (2S,4S)-4-Hydroxy-2,3,4,5-tetrahydrodipicolinate. Reaction R10147 (C1A40_17985), as in step 3 of module M00527.
Step 4: (2S,4S)-4-Hydroxy-2,3,4,5-tetrahydrodipicolinate => 2,3,4,5-Tetrahydrodipicolinate. Reaction R04198 (dapB), as in step 4 of module M00527. Alternatively: Reaction R04199 (dapB), as in step 4 of module M00527.
Step 5: 2,3,4,5-Tetrahydrodipicolinate => N-Succinyl-2-L-amino-6-oxoheptanedioate. Succinyl-CoA + 2,3,4,5-Tetrahydrodipicolinate + H2O <=> CoA + N-Succinyl-2-L-amino-6-oxoheptanedioate (R04365, EC 2.3.1.117). Catalysed by 2,3,4,5-tetrahydropyridine-2,6-dicarboxylate N-succinyltransferase: C1A40_00085.
Step 6: N-Succinyl-2-L-amino-6-oxoheptanedioate => N-Succinyl-LL-2,6-diaminoheptanedioate. N-Succinyl-LL-2,6-diaminoheptanedioate + 2-Oxoglutarate <=> N-Succinyl-2-L-amino-6-oxoheptanedioate + L-Glutamate (R04475, EC 2.6.1.17). Catalysed by acetylornithine/N-succinyldiaminopimelate aminotransferase: C1A40_09565, C1A40_17700.
Step 7: N-Succinyl-LL-2,6-diaminoheptanedioate => LL-2,6-Diaminoheptanedioate. Reaction R02734. No gene is listed for this step.
Step 8: LL-2,6-Diaminoheptanedioate => meso-2,6-Diaminoheptanedioate. Reaction R02735 (C1A40_00035), as in step 6 of module M00527.
Step 9: meso-2,6-Diaminoheptanedioate => L-Lysine. Reaction R00451 (lysA), as in step 7 of module M00527.

## Methionine biosynthesis, aspartate => homoserine => methionine (module M00017, partly present)
Step 1: L-Aspartate => 4-Phospho-L-aspartate. Reaction R00480 (C1A40_04575, C1A40_08920, C1A40_09645, C1A40_15200), as in step 1 of module M00527.
Step 2: 4-Phospho-L-aspartate => L-Aspartate 4-semialdehyde. Reaction R02291 (C1A40_07270), as in step 2 of module M00527.
Step 3: L-Aspartate 4-semialdehyde => L-Homoserine. Reaction R01773 (C1A40_09645, C1A40_15200), as in step 3 of module M00018. Alternatively: Reaction R01775 (C1A40_09645, C1A40_15200), as in step 3 of module M00018.
Step 4: L-Homoserine => O-Succinyl-L-homoserine. Reaction R01777. No gene is listed for this step.
Step 5: O-Succinyl-L-homoserine => L-Cystathionine. Reaction R03260. No gene is listed for this step.
Step 6: From the product of step 3: L-Homoserine => O-Phospho-L-homoserine. Reaction R01771 (C1A40_15195), as in step 4 of module M00018.
Step 7: O-Phospho-L-homoserine => L-Cystathionine. Reaction R13363. No gene is listed for this step.
Step 8: L-Cystathionine => L-Homocysteine. Reaction R01286. No gene is listed for this step.
Step 9: L-Homocysteine => L-Methionine. 5-Methyltetrahydrofolate + L-Homocysteine <=> Tetrahydrofolate + L-Methionine (R00946, EC 2.1.1.13). Catalysed by 5-methyltetrahydrofolate--homocysteine methyltransferase: C1A40_09720, metH (C1A40_09730). Alternatively: 5-Methyltetrahydropteroyltri-L-glutamate + L-Homocysteine <=> Tetrahydropteroyltri-L-glutamate + L-Methionine (R04405, EC 2.1.1.14). Catalysed by 5-methyltetrahydropteroyltriglutamate--homocysteine methyltransferase: C1A40_12360.

## Arginine biosynthesis, glutamate => acetylcitrulline => arginine (module M00845, partly present)
Step 1: L-Glutamate => N-Acetyl-L-glutamate. Reaction R00259. No gene is listed for this step.
Step 2: N-Acetyl-L-glutamate => N-Acetyl-L-glutamate 5-phosphate. ATP + N-Acetyl-L-glutamate <=> ADP + N-Acetyl-L-glutamate 5-phosphate (R02649, EC 2.7.2.8). Catalysed by acetylglutamate kinase: argB (C1A40_09585).
Step 3: N-Acetyl-L-glutamate 5-phosphate => N-Acetyl-L-glutamate 5-semialdehyde. N-Acetyl-L-glutamate 5-semialdehyde + Orthophosphate + NADP+ <=> N-Acetyl-L-glutamate 5-phosphate + NADPH + H+ (R03443, EC 1.2.1.38). Catalysed by N-acetyl-gamma-glutamyl-phosphate reductase: C1A40_09560.
Step 4: N-Acetyl-L-glutamate 5-semialdehyde => N-Acetylornithine. N-Acetylornithine + 2-Oxoglutarate <=> N-Acetyl-L-glutamate 5-semialdehyde + L-Glutamate (R02283, EC 2.6.1.11). Catalysed by acetylornithine/N-succinyldiaminopimelate aminotransferase: C1A40_09565, C1A40_17700.
Step 5: N-Acetylornithine + Carbamoyl phosphate => N-Acetyl-L-citrulline. Reaction R07245. No gene is listed for this step.
Step 6: N-Acetyl-L-citrulline => L-Citrulline. N-Acetyl-L-citrulline + H2O <=> Acetate + L-Citrulline (R09107, EC 3.5.1.16). Catalysed by acetylornithine deacetylase: C1A40_09590.
Step 7: L-Citrulline + L-Aspartate => N-(L-Arginino)succinate. ATP + L-Citrulline + L-Aspartate <=> AMP + Diphosphate + N-(L-Arginino)succinate (R01954, EC 6.3.4.5). Catalysed by argininosuccinate synthase: C1A40_09555.
Step 8: N-(L-Arginino)succinate => L-Arginine + Fumarate. N-(L-Arginino)succinate <=> Fumarate + L-Arginine (R01086, EC 4.3.2.1). Catalysed by argininosuccinate lyase: argH (C1A40_09595).

## Shikimate pathway, phosphoenolpyruvate + erythrose-4P => chorismate (module M00022, partly present)
Step 1: Phosphoenolpyruvate + D-Erythrose 4-phosphate => 2-Dehydro-3-deoxy-D-arabino-heptonate 7-phosphate. Reaction R01826. No gene is listed for this step.
Step 2: 2-Dehydro-3-deoxy-D-arabino-heptonate 7-phosphate => 3-Dehydroquinate. 2-Dehydro-3-deoxy-D-arabino-heptonate 7-phosphate <=> 3-Dehydroquinate + Orthophosphate (R03083, EC 4.2.3.4). Catalysed by 3-dehydroquinate synthase: aroB (C1A40_15730).
Step 3: 3-Dehydroquinate => 3-Dehydroshikimate. 3-Dehydroquinate <=> 3-Dehydroshikimate + H2O (R03084, EC 4.2.1.10). Catalysed by 3-dehydroquinate dehydratase II: aroQ (C1A40_12330).
Step 4: 3-Dehydroshikimate => Shikimate. Reaction R02413. No gene is listed for this step.
Step 5: Shikimate => Shikimate 3-phosphate. ATP + Shikimate <=> ADP + Shikimate 3-phosphate (R02412, EC 2.7.1.71). Catalysed by shikimate kinase: C1A40_00225.
Step 6: Shikimate 3-phosphate => 5-O-(1-Carboxyvinyl)-3-phosphoshikimate. Phosphoenolpyruvate + Shikimate 3-phosphate <=> Orthophosphate + 5-O-(1-Carboxyvinyl)-3-phosphoshikimate (R03460, EC 2.5.1.19). Catalysed by 3-phosphoshikimate 1-carboxyvinyltransferase: aroA (C1A40_09845).
Step 7: 5-O-(1-Carboxyvinyl)-3-phosphoshikimate => Chorismate. 5-O-(1-Carboxyvinyl)-3-phosphoshikimate <=> Chorismate + Orthophosphate (R01714, EC 4.2.3.5). Catalysed by chorismate synthase: C1A40_14645.

## Phenylalanine biosynthesis, chorismate => phenylpyruvate => phenylalanine (module M00024, partly present)
Step 1: Chorismate <=> Prephenate (R01715, EC 5.4.99.5). Catalysed by chorismate mutase: C1A40_09785.
Step 2: Prephenate => Phenylpyruvate. Prephenate <=> Phenylpyruvate + H2O + CO2 (R01373, EC 4.2.1.51). Catalysed by prephenate dehydratase: C1A40_09770.
Step 3: Phenylpyruvate => L-Phenylalanine. L-Phenylalanine + 2-Oxoglutarate <=> Phenylpyruvate + L-Glutamate (R00694, EC 2.6.1.1, 2.6.1.9). Catalysed by aspartate aminotransferase: C1A40_10165, C1A40_11335; histidinol-phosphate aminotransferase: hisC.

## Tyrosine biosynthesis, chorismate => HPP => tyrosine (module M00025, partly present)
Step 1: Chorismate => Prephenate. Reaction R01715 (C1A40_09785), as in step 1 of module M00024.
Step 2: Prephenate => 3-(4-Hydroxyphenyl)pyruvate. Prephenate + NAD+ <=> 3-(4-Hydroxyphenyl)pyruvate + CO2 + NADH + H+ (R01728, EC 1.3.1.12). Catalysed by prephenate dehydrogenase: C1A40_09780.
Step 3: 3-(4-Hydroxyphenyl)pyruvate => L-Tyrosine. L-Tyrosine + 2-Oxoglutarate <=> 3-(4-Hydroxyphenyl)pyruvate + L-Glutamate (R00734, EC 2.6.1.1, 2.6.1.9). Catalysed by aspartate aminotransferase: C1A40_10165, C1A40_11335; histidinol-phosphate aminotransferase: hisC.

## Serine biosynthesis, glycerate-3P => serine (module M00020, partly present)
Step 1: 3-Phospho-D-glycerate <=> 3-Phosphonooxypyruvate. 3-Phospho-D-glycerate + NAD+ <=> 3-Phosphonooxypyruvate + NADH + H+ (R01513, EC 1.1.1.95). Catalysed by D-3-phosphoglycerate dehydrogenase / 2-oxoglutarate reductase: C1A40_00555, C1A40_04605.
Step 2: 3-Phosphonooxypyruvate <=> O-Phospho-L-serine. O-Phospho-L-serine + 2-Oxoglutarate <=> 3-Phosphonooxypyruvate + L-Glutamate (R04173, EC 2.6.1.52). Catalysed by phosphoserine aminotransferase: C1A40_00550.
Step 3: O-Phospho-L-serine => L-Serine. Reaction R00582. No gene is listed for this step.

## Formaldehyde assimilation, ribulose monophosphate pathway (module M00345, partly present)
Step 1: D-Ribulose 5-phosphate + Formaldehyde <=> D-arabino-Hex-3-ulose 6-phosphate. Reaction R05338. No gene is listed for this step.
Step 2: D-arabino-Hex-3-ulose 6-phosphate <=> D-Fructose 6-phosphate. Reaction R05339. No gene is listed for this step.
Step 3: D-Fructose 6-phosphate <=> D-Fructose 1,6-bisphosphate. ATP + D-Fructose 6-phosphate <=> ADP + D-Fructose 1,6-bisphosphate (R00756, EC 2.7.1.11). Catalysed by 6-phosphofructokinase 1: pfkA (C1A40_14525); ATP-dependent phosphofructokinase / diphosphate-dependent phosphofructokinase: C1A40_05130.
Step 4: D-Fructose 1,6-bisphosphate <=> D-Glyceraldehyde 3-phosphate. D-Fructose 1,6-bisphosphate <=> Glycerone phosphate + D-Glyceraldehyde 3-phosphate (R01068, EC 4.1.2.13). Catalysed by fructose-bisphosphate aldolase, class II: C1A40_11300, C1A40_12510.

## Further reactions
* L-Threonine => 2-Oxobutanoate. L-Threonine <=> 2-Oxobutanoate + Ammonia (R00996, EC 4.3.1.19). Catalysed by threonine dehydratase: C1A40_09530.
* L-Methionine => S-Adenosyl-L-methionine. Orthophosphate + Diphosphate + S-Adenosyl-L-methionine <=> ATP + L-Methionine + H2O (R00177, EC 2.5.1.6). Catalysed by S-adenosylmethionine synthetase: C1A40_09505.
* N-Acetylornithine => L-Ornithine. N-Acetylornithine + H2O <=> Acetate + L-Ornithine (R00669, EC 3.5.1.16). Catalysed by acetylornithine deacetylase: C1A40_09590.
* L-Arogenate => L-Phenylalanine. L-Arogenate <=> L-Phenylalanine + H2O + CO2 (R00691, EC 4.2.1.51). Catalysed by prephenate dehydratase: C1A40_09770.
* L-Serine + L-Homocysteine => L-Cystathionine. L-Serine + L-Homocysteine <=> L-Cystathionine + H2O (R01290, EC 4.2.1.22). Catalysed by cystathionine beta-synthase: C1A40_14920.
* D-Ribose 5-phosphate => 5-Phospho-alpha-D-ribose 1-diphosphate. ATP + D-Ribose 5-phosphate <=> AMP + 5-Phospho-alpha-D-ribose 1-diphosphate (R01049, EC 2.7.6.1). Catalysed by ribose-phosphate pyrophosphokinase: C1A40_04650.
* 3-Methyl-2-oxobutanoic acid => alpha-Isopropylmalate. alpha-Isopropylmalate + CoA <=> Acetyl-CoA + 3-Methyl-2-oxobutanoic acid + H2O (R01213, EC 2.3.3.13). Catalysed by 2-isopropylmalate synthase: C1A40_09625.
* alpha-Isopropylmalate => (2R,3S)-3-Isopropylmalate. (2R,3S)-3-Isopropylmalate <=> alpha-Isopropylmalate (R10170, EC 4.2.1.33). Catalysed by 3-isopropylmalate/(R)-2-methylmalate dehydratase large subunit: leuC; 3-isopropylmalate/(R)-2-methylmalate dehydratase small subunit: leuD.
* (2R,3S)-3-Isopropylmalate => 4-Methyl-2-oxopentanoate. (2R,3S)-3-Isopropylmalate + NAD+ <=> 4-Methyl-2-oxopentanoate + CO2 + NADH + H+ (R10052, EC 1.1.1.85). Catalysed by 3-isopropylmalate dehydrogenase: leuB.
* L-Aspartate <=> Oxaloacetate. L-Aspartate + 2-Oxoglutarate <=> Oxaloacetate + L-Glutamate (R00355, EC 2.6.1.1). Catalysed by aspartate aminotransferase: C1A40_10165, C1A40_11335.
* L-Glutamate => L-Glutamine. ATP + L-Glutamate + Ammonia <=> ADP + Orthophosphate + L-Glutamine (R00253, EC 6.3.1.2). Catalysed by glutamine synthetase: C1A40_16460, C1A40_16465.
* L-Glutamine => L-Glutamate. 2 L-Glutamate + NADP+ <=> L-Glutamine + 2-Oxoglutarate + NADPH + H+ (R00114, EC 1.4.1.13). Catalysed by glutamate synthase (NADPH) large chain: C1A40_04545; glutamate synthase (NADPH) small chain: gltD (C1A40_04550).
* L-Threonine <=> Glycine. L-Threonine <=> Glycine + Acetaldehyde (R00751, EC 4.1.2.48). Catalysed by threonine aldolase: C1A40_14900.
* Glycine <=> L-Serine. 5,10-Methylenetetrahydrofolate + Glycine + H2O <=> Tetrahydrofolate + L-Serine (R00945, EC 2.1.2.1). Catalysed by glycine hydroxymethyltransferase: glyA (C1A40_00285).
* L-Serine => Pyruvate. L-Serine <=> Pyruvate + Ammonia (R00220, EC 4.3.1.19). Catalysed by threonine dehydratase: C1A40_09530.
* (S)-1-Pyrroline-5-carboxylate => L-Proline. L-Proline + NAD+ <=> (S)-1-Pyrroline-5-carboxylate + NADH + H+ (R01248, EC 1.5.1.2). Catalysed by pyrroline-5-carboxylate reductase: C1A40_00670.
* O-Phospho-L-serine => L-Cysteine. O-Phospho-L-serine + Hydrogen sulfide <=> L-Cysteine + Orthophosphate (R07274, EC 2.5.1.47). Catalysed by cysteine synthase: cysK.
* O-Acetyl-L-serine => S-Sulfo-L-cysteine. O-Acetyl-L-serine + Thiosulfate <=> S-Sulfo-L-cysteine + Acetate (R03132, EC 2.5.1.144). Catalysed by S-sulfo-L-cysteine synthase (O-acetyl-L-serine-dependent): cysM (C1A40_09715).
* L-Histidinol => L-Histidine. L-Histidinol + 2 NAD+ + H2O <=> L-Histidine + 2 NADH + 2 H+ (R01158, EC 1.1.1.23). Catalysed by histidinol dehydrogenase: hisD.
* L-Leucine <=> 4-Methyl-2-oxopentanoate. L-Leucine + 2-Oxoglutarate <=> 4-Methyl-2-oxopentanoate + L-Glutamate (R01090, EC 2.6.1.42). Catalysed by branched-chain amino acid aminotransferase: C1A40_13270, C1A40_16355.

## Modules complete in this genome
* Lysine biosynthesis, DAP aminotransferase pathway, aspartate => lysine (M00527)
* Valine/isoleucine biosynthesis, pyruvate => valine / 2-oxobutanoate => isoleucine (M00019)
* Cysteine biosynthesis, serine => cysteine (M00021)
* Tryptophan biosynthesis, chorismate => tryptophan (M00023)
* Histidine biosynthesis, PRPP => histidine (M00026)
* Citrate cycle, first carbon oxidation, oxaloacetate => 2-oxoglutarate (M00010)
* Glycolysis, core module involving three-carbon compounds (M00002)
* PRPP biosynthesis, ribose-5P => PRPP (M00005)
* Pentose phosphate pathway, non-oxidative phase, fructose-6P => ribose-5P (M00007)
* Proline biosynthesis, glutamate => proline (M00015)
* Threonine biosynthesis, aspartate => homoserine => threonine (M00018)
* Isoleucine biosynthesis, pyruvate => 2-oxobutanoate (M00535)
* Isoleucine biosynthesis, threonine => 2-oxobutanoate => isoleucine (M00570)
* Leucine biosynthesis, 2-oxoisovalerate => 2-oxoisocaproate (M00432)
